AGORA2 Staphylococcus hominis SK119: Glycerophospholipid metabolism (part 1 of 2)
Organism: Staphylococcus hominis SK119
169 reactions and 56 genes.

1. 14-methyl-hexa-decanoyl-ACP[acyl-carrier-protein] transferase (AIHPDCOATA), EC 2.3.1.180
   14-methyl-hexa-decanoyl-ACP + CoA ⇌ acyl carrier protein + fa12coa,Anteiso-C17:0 CoA Anteisoheptadecanoyl-CoA  (cytosol)
   Genes: WP_002448827.1 or STAHO0001_RS04430

2. 2-methylbutanoyl-CoA[acyl-carrier-protein] transferase (2MBCOATA), EC 2.3.1.180
   2-methylbutanoyl-CoA(4-) + acyl carrier protein ⇌ 2-methylbutanoyl-ACP,2-methylbutyryl-ACP + CoA  (cytosol)
   Genes: STAHO0001_RS04430 or WP_002448827.1

3. 12-methyl-tetra-decanoyl-ACP[acyl-carrier-protein] transferase (AIPDCOATA), EC 2.3.1.180
   12-methyl-tetra-decanoyl-ACP + CoA ⇌ acyl carrier protein + fa4coa,Anteiso-C15:0 CoA Anteisopentadecanoyl-CoA  (cytosol)
   Genes: WP_002448827.1 or STAHO0001_RS04430

4. 2-methylpropionyl-CoA[acyl-carrier-protein] transferase (IBCOATA), EC 2.3.1.180
   acyl carrier protein + isobutyryl-CoA(4-) ⇌ 2-methylpropionyl-ACP,isobutyryl-ACP + CoA  (cytosol)
   Genes: STAHO0001_RS04430 or WP_002448827.1

5. 14-methyl-pentadecanoyl-ACP[acyl-carrier-protein] transferase (IHDCOATA), EC 2.3.1.180
   14-methyl-pentadecanoyl-ACP + CoA ⇌ acyl carrier protein + fa6coa,Iso-C16:0 CoA Isohexadecanoyl-CoA  (cytosol)
   Genes: STAHO0001_RS04430 or WP_002448827.1

6. 15-methyl-hexa-decanoyl-ACP[acyl-carrier-protein] transferase (IHPDCOATA), EC 2.3.1.180
   15-methyl-hexa-decanoyl-ACP + CoA ⇌ acyl carrier protein + fa11coa, Iso-C17:0 CoA Isoheptadecanoyl-CoA  (cytosol)
   Genes: WP_002448827.1 or STAHO0001_RS04430

7. 13-methyl-tetra-decanoyl-ACP[acyl-carrier-protein] transferase (IPDCOATA), EC 2.3.1.180
   13-methyl-tetra-decanoyl-ACP + CoA ⇌ acyl carrier protein + fa3coa,Iso-C15:0 CoA Isopentadecanoyl-CoA  (cytosol)
   Genes: WP_002448827.1 or STAHO0001_RS04430

8. 12-methyl-tridecanoyl-ACP[acyl-carrier-protein] transferase (ITDCOATA), EC 2.3.1.180
   12-methyl-tridecanoyl-ACP + CoA ⇌ acyl carrier protein + fa1coa,Iso-C14:0 CoA Isotetradecanoyl-CoA  (cytosol)
   Genes: STAHO0001_RS04430 or WP_002448827.1

9. 3-methylbutanoyl-CoA[acyl-carrier-protein] transferase (IVCOATA), EC 2.3.1.180
   acyl carrier protein + Isovaleryl-CoA ⇌ 3-methylbutanoyl-ACP,isovaleryl-ACP + CoA  (cytosol)
   Genes: STAHO0001_RS04430 or WP_002448827.1

10. hexadecanoyl-ACP[acyl-carrier-protein] transferase (PMTCOATA), EC 2.3.1.180
   CoA + Palmitoyl-ACP (n-C16:0ACP) ⇌ acyl carrier protein + Palmitoyl-CoA (n-C16:0CoA)  (cytosol)
   Genes: WP_002448827.1 or STAHO0001_RS04430

11. stearyl-ACP[acyl-carrier-protein] transferase (STCOATA), EC 2.3.1.180
   CoA + Octadecanoyl-ACP (n-C18:0ACP) ⇌ acyl carrier protein + Stearoyl-CoA (n-C18:0CoA)  (cytosol)
   Genes: STAHO0001_RS04430 or WP_002448827.1

12. tetradecanoyl-ACP[acyl-carrier-protein] transferase (TDCOATA), EC 2.3.1.180
   CoA + Myristoyl-ACP (n-C14:0ACP) ⇌ acyl carrier protein + Tetradecanoyl-CoA (n-C14:0CoA)  (cytosol)
   Genes: WP_002448827.1 or STAHO0001_RS04430

13. myristoyl-1-acylglycerol-3-phosphate O-acyltransferase (ACOAAGPAT140), EC 2.3.1.51
   1-tetradecanoyl-sn-glycerol 3-phosphate + Tetradecanoyl-CoA (n-C14:0CoA) → CoA + 1,2-ditetradecanoyl-sn-glycerol 3-phosphate  (cytosol)
   Genes: STAHO0001_RS01800 or EGX58_RS09440

14. CDP-diacylglycerol synthetase (n-C14:0) (DASYN140), EC 2.7.7.41
   CTP + H+ + 1,2-ditetradecanoyl-sn-glycerol 3-phosphate → CDP-1,2-ditetradecanoylglycerol + Diphosphate  (cytosol)
   Genes: EGX58_RS00480 or STAHO0001_RS04275

15. Phosphatidylglycerol synthase (n-C14:0) (PGSA140), EC 2.7.8.5
   CDP-1,2-ditetradecanoylglycerol + Glycerol 3-phosphate → CMP + H+ + Phosphatidylglycerophosphate (ditetradecanoyl, n-C14:0)  (cytosol)
   Genes: STAHO0001_RS04160 or pgsA

16. stearoyl-1-acylglycerol-3-phosphate O-acyltransferase (ACOAAGPAT180), EC 2.3.1.51
   1-octadecanoyl-sn-glycerol 3-phosphate + Stearoyl-CoA (n-C18:0CoA) → CoA + 1,2-dioctadecanoyl-sn-glycerol 3-phosphate  (cytosol)
   Genes: STAHO0001_RS01800 or EGX58_RS09440

17. CDP-diacylglycerol synthetase (n-C18:0) (DASYN180), EC 2.7.7.41
   CTP + H+ + 1,2-dioctadecanoyl-sn-glycerol 3-phosphate → CDP-1,2-dioctadecanoylglycerol + Diphosphate  (cytosol)
   Genes: EGX58_RS00480 or STAHO0001_RS04275

18. Phosphatidylglycerol synthase (n-C18:0) (PGSA180), EC 2.7.8.5
   CDP-1,2-dioctadecanoylglycerol + Glycerol 3-phosphate → CMP + H+ + Phosphatidylglycerophosphate (dioctadecanoyl, n-C18:0)  (cytosol)
   Genes: STAHO0001_RS04160 or pgsA

19. phosphatidylglycerol phosphate phosphatase (n-C18:0) (PGPP180), EC 3.1.3.27
   H2O + Phosphatidylglycerophosphate (dioctadecanoyl, n-C18:0) → Phosphatidylglycerol (dioctadecanoyl, n-C18:0) + phosphate  (cytosol)

20. stearoyl-cardiolipin synthase (CLPNS180), EC 2.7.8.-
   2 Phosphatidylglycerol (dioctadecanoyl, n-C18:0) ⇌ cardiolipin (tetraoctadecanoyl, n-C18:0) + Glycerol  (cytosol)
   Genes: STAHO0001_RS04010 or STAHO0001_RS03860

21. myristoyl-cardiolipin synthase (CLPNS140), EC 2.7.8.-
   2 Phosphatidylglycerol (ditetradecanoyl, n-C14:0) ⇌ cardiolipin (tetratetradecanoyl, n-C14:0) + Glycerol  (cytosol)
   Genes: STAHO0001_RS04010 or STAHO0001_RS03860

22. palmitoyl-cardiolipin synthase (CLPNS160), EC 2.7.8.-
   2 Phosphatidylglycerol (dihexadecanoyl, n-C16:0) ⇌ cardiolipin (tetrahexadecanoyl, n-C16:0) + Glycerol  (cytosol)
   Genes: STAHO0001_RS03860 or STAHO0001_RS04010

23. anteisopentadecanoyl-cardiolipin synthase (CLPNSAI15), EC 2.7.8.-
   2 Phosphatidylglycerol (12-methyl-tetradecanoyl, anteiso-C15) ⇌ cardiolipin (12-methyl-tetradecanoyl, anteiso-C15) + Glycerol  (cytosol)
   Genes: STAHO0001_RS03860 or STAHO0001_RS04010

24. anteisoheptadecanoyl-cardiolipin synthase (CLPNSAI17), EC 2.7.8.-
   2 Phosphatidylglycerol (14-methyl-hexadecanoyl, anteiso-C17) ⇌ cardiolipin (14-methyl-hexadecanoyl, anteiso-C17) + Glycerol  (cytosol)
   Genes: STAHO0001_RS04010 or STAHO0001_RS03860

25. isotetradecanoyl-cardiolipin synthase (CLPNSI14), EC 2.7.8.-
   2 Phosphatidylglycerol (12-methyltridecanoyl, iso-C14) ⇌ cardiolipin (12-methyl-tridecanoyl, iso-C14) + Glycerol  (cytosol)
   Genes: STAHO0001_RS03860 or STAHO0001_RS04010

26. isopentadecanoyl-cardiolipin synthase (CLPNSI15), EC 2.7.8.-
   2 Phosphatidylglycerol (13-methyltetradecanoyl, iso-C15) ⇌ cardiolipin (13-methyl-tetradecanoyl, iso-C15) + Glycerol  (cytosol)
   Genes: STAHO0001_RS03860 or STAHO0001_RS04010

27. isohexadecanoyl-cardiolipin synthase (CLPNSI16), EC 2.7.8.-
   2 Phosphatidylglycerol (14-methylpentadecanoyl, iso-C16) ⇌ cardiolipin (14-methyl-pentadecanoyl, iso-C16) + Glycerol  (cytosol)
   Genes: STAHO0001_RS03860 or STAHO0001_RS04010

28. isoheptadecanoyl-cardiolipin synthase (CLPNSI17), EC 2.7.8.-
   2 Phosphatidylglycerol (15-methyl-hexadecanoyl, iso-C17) ⇌ cardiolipin (15-methyl-hexadecanoyl, iso-C17) + Glycerol  (cytosol)
   Genes: STAHO0001_RS04010 or STAHO0001_RS03860

29. Glycerol Kinase (GLYK), EC 2.7.1.30
   ATP + Glycerol → ADP + Glycerol 3-phosphate + H+  (cytosol)
   Genes: STAHO0001_RS04075 or glpK

30. glycerol-3-phosphate acyltransferase (C12:0) (G3PAT120), EC 2.3.1.15
   Dodecanoyl-ACP (n-C12:0ACP) + Glycerol 3-phosphate → 1-acyl-sn-glycerol 3-phosphate(2-) + acyl carrier protein  (cytosol)
   Genes: STAHO0001_RS04435 and STAHO0001_RS08950

31. 1-tetradecanoyl-sn-glycerol 3-phosphate O-acyltransferase (n-C12:0) (AGPAT120), EC 2.3.1.51
   1-acyl-sn-glycerol 3-phosphate(2-) + Dodecanoyl-ACP (n-C12:0ACP) → acyl carrier protein + 1,2-didodecanoyl-sn-glycerol 3-phosphate  (cytosol)
   Genes: EGX58_RS09440 or STAHO0001_RS01800

32. CDP-diacylglycerol synthetase (n-C12:0) (DASYN120), EC 2.7.7.41
   CTP + H+ + 1,2-didodecanoyl-sn-glycerol 3-phosphate → CDP-1,2-didodecanoylglycerol + Diphosphate  (cytosol)
   Genes: EGX58_RS00480 or STAHO0001_RS04275

33. Phosphatidylglycerol synthase (n-C12:0) (PGSA120), EC 2.7.8.5
   CDP-1,2-didodecanoylglycerol + Glycerol 3-phosphate → CMP + H+ + Phosphatidylglycerophosphate (didodecanoyl, n-C12:0)  (cytosol)
   Genes: STAHO0001_RS04160 or pgsA

34. Lysophospholipase L1 (2-acylglycerophosphotidate, n-C12:0) (LPLIPAL1A120), EC 3.1.1.5
   1-acyl-sn-glycerol 3-phosphate(2-) + H2O → laurate + Glycerol 3-phosphate + H+  (cytosol)
   Genes: STAHO0001_RS07440 or WP_002448832.1 or EGX58_RS09275 or STAHO0001_RS04065 or WP_002449267.1 or STAHO0001_RS08810

35. glycerol-3-phosphate acyltransferase (C14:0) (G3PAT140), EC 2.3.1.15
   Glycerol 3-phosphate + Myristoyl-ACP (n-C14:0ACP) → 1-tetradecanoyl-sn-glycerol 3-phosphate + acyl carrier protein  (cytosol)
   Genes: STAHO0001_RS04435 and STAHO0001_RS08950

36. 1-tetradecanoyl-sn-glycerol 3-phosphate O-acyltransferase (n-C14:0) (AGPAT140), EC 2.3.1.51
   1-tetradecanoyl-sn-glycerol 3-phosphate + Myristoyl-ACP (n-C14:0ACP) → acyl carrier protein + 1,2-ditetradecanoyl-sn-glycerol 3-phosphate  (cytosol)
   Genes: EGX58_RS09440 or STAHO0001_RS01800

37. Lysophospholipase L1 (2-acylglycerophosphotidate, n-C14:0) (LPLIPAL1A140), EC 3.1.1.5
   1-tetradecanoyl-sn-glycerol 3-phosphate + H2O → Glycerol 3-phosphate + H+ + tetradecanoate (n-C14:0)  (cytosol)
   Genes: STAHO0001_RS08810 or EGX58_RS09275 or WP_002448832.1 or STAHO0001_RS07440 or STAHO0001_RS04065 or WP_002449267.1

38. glycerol-3-phosphate acyltransferase (C14:1) (G3PAT141), EC 2.3.1.15
   Glycerol 3-phosphate + cis-tetradec-7-enoyl-[acyl-carrier protein] (n-C14:1) → 1-tetradec-7-enoyl-sn-glycerol 3-phosphate + acyl carrier protein  (cytosol)
   Genes: STAHO0001_RS08950 and STAHO0001_RS04435

39. 1-tetradec-7-enoyl-sn-glycerol 3-phosphate O-acyltransferase (n-C14:1) (AGPAT141), EC 2.3.1.51
   1-tetradec-7-enoyl-sn-glycerol 3-phosphate + cis-tetradec-7-enoyl-[acyl-carrier protein] (n-C14:1) → acyl carrier protein + 1,2-ditetradec-7-enoyl-sn-glycerol 3-phosphate  (cytosol)
   Genes: STAHO0001_RS01800 or EGX58_RS09440

40. CDP-diacylglycerol synthetase (n-C14:1) (DASYN141), EC 2.7.7.41
   CTP + H+ + 1,2-ditetradec-7-enoyl-sn-glycerol 3-phosphate → CDP-1,2-ditetradec-7-enoylglycerol + Diphosphate  (cytosol)
   Genes: STAHO0001_RS04275 or EGX58_RS00480

41. Phosphatidylglycerol synthase (n-C14:1) (PGSA141), EC 2.7.8.5
   CDP-1,2-ditetradec-7-enoylglycerol + Glycerol 3-phosphate → CMP + H+ + Phosphatidylglycerophosphate (ditetradec-7-enoyl, n-C14:1)  (cytosol)
   Genes: pgsA or STAHO0001_RS04160

42. Lysophospholipase L1 (2-acylglycerophosphotidate, n-C14:1) (LPLIPAL1A141), EC 3.1.1.5
   1-tetradec-7-enoyl-sn-glycerol 3-phosphate + H2O → Glycerol 3-phosphate + H+ + tetradecenoate (n-C14:1)  (cytosol)
   Genes: STAHO0001_RS08810 or STAHO0001_RS04065 or WP_002448832.1 or EGX58_RS09275 or STAHO0001_RS07440 or WP_002449267.1

43. glycerol-3-phosphate acyltransferase (C16:0) (G3PAT160), EC 2.3.1.15
   Glycerol 3-phosphate + Palmitoyl-ACP (n-C16:0ACP) → 1-hexadecanoyl-sn-glycerol 3-phosphate + acyl carrier protein  (cytosol)
   Genes: STAHO0001_RS08950 and STAHO0001_RS04435

44. palmitoyl-1-acylglycerol-3-phosphate O-acyltransferase (ACOAAGPAT160), EC 2.3.1.51
   1-hexadecanoyl-sn-glycerol 3-phosphate + Palmitoyl-CoA (n-C16:0CoA) → CoA + 1,2-dihexadecanoyl-sn-glycerol 3-phosphate  (cytosol)
   Genes: EGX58_RS09440 or STAHO0001_RS01800

45. CDP-diacylglycerol synthetase (n-C16:0) (DASYN160), EC 2.7.7.41
   CTP + H+ + 1,2-dihexadecanoyl-sn-glycerol 3-phosphate → CDP-1,2-dihexadecanoylglycerol + Diphosphate  (cytosol)
   Genes: STAHO0001_RS04275 or EGX58_RS00480

46. Phosphatidylglycerol synthase (n-C16:0) (PGSA160), EC 2.7.8.5
   CDP-1,2-dihexadecanoylglycerol + Glycerol 3-phosphate → CMP + H+ + Phosphatidylglycerophosphate (dihexadecanoyl, n-C16:0)  (cytosol)
   Genes: pgsA or STAHO0001_RS04160

47. 1-hexadecanoyl-sn-glycerol 3-phosphate O-acyltransferase (n-C16:0) (AGPAT160), EC 2.3.1.51
   1-hexadecanoyl-sn-glycerol 3-phosphate + Palmitoyl-ACP (n-C16:0ACP) → acyl carrier protein + 1,2-dihexadecanoyl-sn-glycerol 3-phosphate  (cytosol)
   Genes: EGX58_RS09440 or STAHO0001_RS01800

48. Lysophospholipase L1 (2-acylglycerophosphotidate, n-C16:0) (LPLIPAL1A160), EC 3.1.1.5
   1-hexadecanoyl-sn-glycerol 3-phosphate + H2O → Glycerol 3-phosphate + H+ + Hexadecanoate (n-C16:0)  (cytosol)
   Genes: STAHO0001_RS08810 or WP_002449267.1 or STAHO0001_RS07440 or WP_002448832.1 or EGX58_RS09275 or STAHO0001_RS04065

49. glycerol-3-phosphate acyltransferase (C16:1) (G3PAT161), EC 2.3.1.15
   Glycerol 3-phosphate + cis-hexadec-9-enoyl-[acyl-carrier protein] (n-C16:1) → 1-hexadec-9-enoyl-sn-glycerol 3-phosphate + acyl carrier protein  (cytosol)
   Genes: STAHO0001_RS08950 and STAHO0001_RS04435

50. 1-hexadec-7-enoyl-sn-glycerol 3-phosphate O-acyltransferase (n-C16:1) (AGPAT161), EC 2.3.1.51
   1-hexadec-9-enoyl-sn-glycerol 3-phosphate + cis-hexadec-9-enoyl-[acyl-carrier protein] (n-C16:1) → acyl carrier protein + 1,2-dihexadec-9-enoyl-sn-glycerol 3-phosphate  (cytosol)
   Genes: STAHO0001_RS01800 or EGX58_RS09440

51. CDP-diacylglycerol synthetase (n-C16:1) (DASYN161), EC 2.7.7.41
   CTP + H+ + 1,2-dihexadec-9-enoyl-sn-glycerol 3-phosphate → CDP-1,2-dihexadec-9-enoylglycerol + Diphosphate  (cytosol)
   Genes: EGX58_RS00480 or STAHO0001_RS04275

52. Phosphatidylglycerol synthase (n-C16:1) (PGSA161), EC 2.7.8.5
   CDP-1,2-dihexadec-9-enoylglycerol + Glycerol 3-phosphate → CMP + H+ + Phosphatidylglycerophosphate (dihexadec-9-enoyl, n-C16:1)  (cytosol)
   Genes: STAHO0001_RS04160 or pgsA

53. Lysophospholipase L1 (2-acylglycerophosphotidate, n-C16:1) (LPLIPAL1A161), EC 3.1.1.5
   1-hexadec-9-enoyl-sn-glycerol 3-phosphate + H2O → Glycerol 3-phosphate + H+ + Hexadecenoate (n-C16:1)  (cytosol)
   Genes: STAHO0001_RS04065 or STAHO0001_RS07440 or WP_002448832.1 or EGX58_RS09275 or WP_002449267.1 or STAHO0001_RS08810

54. glycerol-3-phosphate acyltransferase (C18:0) (G3PAT180), EC 2.3.1.15
   Glycerol 3-phosphate + Octadecanoyl-ACP (n-C18:0ACP) → 1-octadecanoyl-sn-glycerol 3-phosphate + acyl carrier protein  (cytosol)
   Genes: STAHO0001_RS08950 and STAHO0001_RS04435

55. 1-octadecanoyl-sn-glycerol 3-phosphate O-acyltransferase (n-C18:0) (AGPAT180), EC 2.3.1.51
   1-octadecanoyl-sn-glycerol 3-phosphate + Octadecanoyl-ACP (n-C18:0ACP) → acyl carrier protein + 1,2-dioctadecanoyl-sn-glycerol 3-phosphate  (cytosol)
   Genes: EGX58_RS09440 or STAHO0001_RS01800

56. Lysophospholipase L1 (2-acylglycerophosphotidate, n-C18:0) (LPLIPAL1A180), EC 3.1.1.5
   1-octadecanoyl-sn-glycerol 3-phosphate + H2O → Glycerol 3-phosphate + H+ + octadecanoate (n-C18:0)  (cytosol)
   Genes: STAHO0001_RS08810 or WP_002449267.1 or EGX58_RS09275 or WP_002448832.1 or STAHO0001_RS07440 or STAHO0001_RS04065

57. glycerol-3-phosphate acyltransferase (C18:1) (G3PAT181), EC 2.3.1.15
   Glycerol 3-phosphate + cis-octadec-11-enoyl-[acyl-carrier protein] (n-C18:1) → 1-octadec-11-enoyl-sn-glycerol 3-phosphate + acyl carrier protein  (cytosol)
   Genes: STAHO0001_RS08950 and STAHO0001_RS04435

58. 1-octadec-7-enoyl-sn-glycerol 3-phosphate O-acyltransferase (n-C18:1) (AGPAT181), EC 2.3.1.51
   1-octadec-11-enoyl-sn-glycerol 3-phosphate + cis-octadec-11-enoyl-[acyl-carrier protein] (n-C18:1) → acyl carrier protein + 1,2-dioctadec-11-enoyl-sn-glycerol 3-phosphate  (cytosol)
   Genes: EGX58_RS09440 or STAHO0001_RS01800

59. CDP-diacylglycerol synthetase (n-C18:1) (DASYN181), EC 2.7.7.41
   CTP + H+ + 1,2-dioctadec-11-enoyl-sn-glycerol 3-phosphate → CDP-1,2-dioctadec-11-enoylglycerol + Diphosphate  (cytosol)
   Genes: EGX58_RS00480 or STAHO0001_RS04275

60. Phosphatidylglycerol synthase (n-C18:1) (PGSA181), EC 2.7.8.5
   CDP-1,2-dioctadec-11-enoylglycerol + Glycerol 3-phosphate → CMP + H+ + Phosphatidylglycerophosphate (dioctadec-11-enoyl, n-C18:1)  (cytosol)
   Genes: STAHO0001_RS04160 or pgsA

61. Lysophospholipase L1 (2-acylglycerophosphotidate, n-C18:1) (LPLIPAL1A181), EC 3.1.1.5
   1-octadec-11-enoyl-sn-glycerol 3-phosphate + H2O → Glycerol 3-phosphate + H+ + octadecenoate (n-C18:1)  (cytosol)
   Genes: WP_002448832.1 or STAHO0001_RS07440 or EGX58_RS09275 or STAHO0001_RS04065 or WP_002449267.1 or STAHO0001_RS08810

62. anteisopentadecanoyl-glycerol-3-phosphate O-acyltransferase (G3PATAI15), EC 2.3.1.15
   fa4coa,Anteiso-C15:0 CoA Anteisopentadecanoyl-CoA + Glycerol 3-phosphate + H+ → 1-anteisopentadecanoyl-sn-glycerol 3-phosphate (12-methyl-tetradecanoyl, anteiso-C15) + CoA  (cytosol)
   Genes: STAHO0001_RS04435 and STAHO0001_RS08950

63. anteisopentadecanoyl-1-acylglycerol-3-phosphate O-acyltransferase (ACOAAGPATAI15), EC 2.3.1.51
   1-anteisopentadecanoyl-sn-glycerol 3-phosphate (12-methyl-tetradecanoyl, anteiso-C15) + fa4coa,Anteiso-C15:0 CoA Anteisopentadecanoyl-CoA → CoA + H+ + 1,2-dianteisopentadecanoyl-sn-glycerol 3-phosphate (12-methyl-tetradecanoyl, anteiso-C15)  (cytosol)
   Genes: EGX58_RS09440 or STAHO0001_RS01800

64. anteisopentadecanoyl-phosphatidate cytidylyltransferase (DASYNAI15), EC 2.7.7.41
   CTP + H+ + 1,2-dianteisopentadecanoyl-sn-glycerol 3-phosphate (12-methyl-tetradecanoyl, anteiso-C15) → CDP-1,2-dianteisopentadecanoylglycerol (12-methyl-tetradecanoyl, anteiso-C15) + Diphosphate  (cytosol)
   Genes: STAHO0001_RS04275 or EGX58_RS00480

65. anteisopentadecanoyl-CDPdiacylglycerolsn-glycerol-3-phosphate 3-phosphatidyltransferase (PGSAAI15), EC 2.7.8.5
   CDP-1,2-dianteisopentadecanoylglycerol (12-methyl-tetradecanoyl, anteiso-C15) + Glycerol 3-phosphate → CMP + H+ + Phosphatidylglycerophosphate (12-methyl-tetradecanoyl, anteiso-C15)  (cytosol)
   Genes: STAHO0001_RS04160 or pgsA

66. anteisoheptadecanoyl-glycerol-3-phosphate O-acyltransferase (G3PATAI17), EC 2.3.1.15
   fa12coa,Anteiso-C17:0 CoA Anteisoheptadecanoyl-CoA + Glycerol 3-phosphate → 1-anteisoheptadecanoyl-sn-glycerol 3-phosphate (14-methyl-hexadecanoyl, anteiso-C17) + CoA  (cytosol)
   Genes: STAHO0001_RS04435 and STAHO0001_RS08950

67. anteisoheptadecanoyl-1-acylglycerol-3-phosphate O-acyltransferase (ACOAAGPATAI17), EC 2.3.1.51
   1-anteisoheptadecanoyl-sn-glycerol 3-phosphate (14-methyl-hexadecanoyl, anteiso-C17) + fa12coa,Anteiso-C17:0 CoA Anteisoheptadecanoyl-CoA → CoA + 1,2-dianteisoheptadecanoyl-sn-glycerol 3-phosphate (14-methyl-hexadecanoyl, anteiso-C17)  (cytosol)
   Genes: STAHO0001_RS01800 or EGX58_RS09440

68. anteisoheptadecanoyl-phosphatidate cytidylyltransferase (DASYNAI17), EC 2.7.7.41
   CTP + H+ + 1,2-dianteisoheptadecanoyl-sn-glycerol 3-phosphate (14-methyl-hexadecanoyl, anteiso-C17) → CDP-1,2-dianteisoheptadecanoylglycerol (14-methyl-hexadecanoyl, anteiso-C17) + Diphosphate  (cytosol)
   Genes: STAHO0001_RS04275 or EGX58_RS00480

69. anteisoheptadecanoyl-CDPdiacylglycerolsn-glycerol-3-phosphate 3-phosphatidyltransferase (PGSAAI17), EC 2.7.8.5
   CDP-1,2-dianteisoheptadecanoylglycerol (14-methyl-hexadecanoyl, anteiso-C17) + Glycerol 3-phosphate → CMP + H+ + Phosphatidylglycerophosphate (14-methyl-hexadecanoyl, anteiso-C17)  (cytosol)
   Genes: STAHO0001_RS04160 or pgsA

70. anteisoheptadecanoyl-Phosphatidylglycerophosphate phosphohydrolase (PGPPAI17), EC 3.1.3.27
   H2O + Phosphatidylglycerophosphate (14-methyl-hexadecanoyl, anteiso-C17) → Phosphatidylglycerol (14-methyl-hexadecanoyl, anteiso-C17) + phosphate  (cytosol)

71. anteisoheptadecanoyl-CDPdiacylglycerol-serine O-phosphatidyltransferase (PSSAAI17), EC 2.7.8.8
   CDP-1,2-dianteisoheptadecanoylglycerol (14-methyl-hexadecanoyl, anteiso-C17) + L-serine → CMP + H+ + Phosphatidylserine (14-methyl-hexadecanoyl, anteiso-C17)  (cytosol)

72. anteisoheptadecanoyl-phosphatidylserine decarboxylase (PSDAI17), EC 4.1.1.65
   H+ + Phosphatidylserine (14-methyl-hexadecanoyl, anteiso-C17) → CO2 + Phosphatidylethanolamine (14-methyl-hexadecanoyl, anteiso-C17)  (cytosol)

73. anteisoheptadecanoyl-phosphatidic acid phosphatase (PAAI17P), EC 3.1.3.4
   H2O + 1,2-dianteisoheptadecanoyl-sn-glycerol 3-phosphate (14-methyl-hexadecanoyl, anteiso-C17) → 1,2-Dianteisoheptadecanoyl-sn-glycerol + phosphate  (cytosol)

74. anteisoheptadecanoyl-UDP-glucosyltransferase (monoglucosyl) (AIHDUDPMG)
   1,2-Dianteisoheptadecanoyl-sn-glycerol + UDPglucose ⇌ H+ + Monoglucosyl-1,2 dianteisoheptadecanoylglycerol + UDP  (cytosol)
   Genes: STAHO0001_RS01195

75. anteisoheptadecanoyl-UDP-glucosyltransferase (diglucosyl) (AIHDUPDG)
   Monoglucosyl-1,2 dianteisoheptadecanoylglycerol + UDPglucose ⇌ Diglucosyl-1,2 dianteisoheptadecanoylglycerol + H+ + UDP  (cytosol)
   Genes: STAHO0001_RS01195

76. anteisoheptadecanoyl-Diacylglycerol kinase (IAHDGK), EC 2.7.1.107
   1,2-Dianteisoheptadecanoyl-sn-glycerol + ATP → ADP + H+ + 1,2-dianteisoheptadecanoyl-sn-glycerol 3-phosphate (14-methyl-hexadecanoyl, anteiso-C17)  (cytosol)
   Genes: STAHO0001_RS09875 or EGX58_RS10145 or WP_002450025.1

77. isotetradecanoyl-glycerol-3-phosphate O-acyltransferase (G3PATI14), EC 2.3.1.15
   Glycerol 3-phosphate + H+ + fa1coa,Iso-C14:0 CoA Isotetradecanoyl-CoA → 1-isotetradecanoyl-sn-glycerol 3-phosphate (12-methyl-tridecanoyl, iso-C14) + CoA  (cytosol)
   Genes: STAHO0001_RS08950 and STAHO0001_RS04435

78. isotetradecanoyl-1-acylglycerol-3-phosphate O-acyltransferase (ACOAAGPATI14), EC 2.3.1.51
   1-isotetradecanoyl-sn-glycerol 3-phosphate (12-methyl-tridecanoyl, iso-C14) + fa1coa,Iso-C14:0 CoA Isotetradecanoyl-CoA → CoA + H+ + 1,2-diisotetradecanoyl-sn-glycerol 3-phosphate (12-methyl-tridecanoyl, iso-C14)  (cytosol)
   Genes: EGX58_RS09440 or STAHO0001_RS01800

79. isotetradecanoyl-phosphatidate cytidylyltransferase (DASYNI14), EC 2.7.7.41
   CTP + H+ + 1,2-diisotetradecanoyl-sn-glycerol 3-phosphate (12-methyl-tridecanoyl, iso-C14) → CDP-1,2-diisotetradecanoylglycerol (12-methyl-tridecanoyl, iso-C14) + Diphosphate  (cytosol)
   Genes: STAHO0001_RS04275 or EGX58_RS00480

80. isotetradecanoyl-CDPdiacylglycerolsn-glycerol-3-phosphate 3-phosphatidyltransferase (PGSAI14), EC 2.7.8.5
   CDP-1,2-diisotetradecanoylglycerol (12-methyl-tridecanoyl, iso-C14) + Glycerol 3-phosphate → CMP + H+ + Phosphatidylglycerophosphate (12-methyltridecanoyl, iso-C14)  (cytosol)
   Genes: pgsA or STAHO0001_RS04160

81. isopentadecanoyl-glycerol-3-phosphate O-acyltransferase (G3PATI15), EC 2.3.1.15
   Glycerol 3-phosphate + H+ + fa3coa,Iso-C15:0 CoA Isopentadecanoyl-CoA → 1-isopentadecanoyl-sn-glycerol 3-phosphate (13-methyl-tetradecanoyl, iso-C15) + CoA  (cytosol)
   Genes: STAHO0001_RS08950 and STAHO0001_RS04435

82. isopentadecanoyl-1-acylglycerol-3-phosphate O-acyltransferase (ACOAAGPATI15), EC 2.3.1.51
   1-isopentadecanoyl-sn-glycerol 3-phosphate (13-methyl-tetradecanoyl, iso-C15) + fa3coa,Iso-C15:0 CoA Isopentadecanoyl-CoA → CoA + H+ + 1,2-diisopentadecanoyl-sn-glycerol 3-phosphate (13-methyl-tetradecanoyl, iso-C15)  (cytosol)
   Genes: STAHO0001_RS01800 or EGX58_RS09440

83. isopentadecanoyl-phosphatidate cytidylyltransferase (DASYNI15), EC 2.7.7.41
   CTP + H+ + 1,2-diisopentadecanoyl-sn-glycerol 3-phosphate (13-methyl-tetradecanoyl, iso-C15) → CDP-1,2-diisopentadecanoylglycerol (13-methyl-tetradecanoyl, iso-C15) + Diphosphate  (cytosol)
   Genes: STAHO0001_RS04275 or EGX58_RS00480

84. isopentadecanoyl-CDPdiacylglycerolsn-glycerol-3-phosphate 3-phosphatidyltransferase (PGSAI15), EC 2.7.8.5
   CDP-1,2-diisopentadecanoylglycerol (13-methyl-tetradecanoyl, iso-C15) + Glycerol 3-phosphate → CMP + H+ + Phosphatidylglycerophosphate (13-methyltetradecanoyl, iso-C15)  (cytosol)
   Genes: STAHO0001_RS04160 or pgsA

85. isohexadecanoyl-glycerol-3-phosphate O-acyltransferase (G3PATI16), EC 2.3.1.15
   Glycerol 3-phosphate + H+ + fa6coa,Iso-C16:0 CoA Isohexadecanoyl-CoA → 1-isohexadecanoyl-sn-glycerol 3-phosphate (14-methyl-pentadecanoyl, iso-C16) + CoA  (cytosol)
   Genes: STAHO0001_RS04435 and STAHO0001_RS08950

86. isohexadecanoyl-1-acylglycerol-3-phosphate O-acyltransferase (ACOAAGPATI16), EC 2.3.1.51
   1-isohexadecanoyl-sn-glycerol 3-phosphate (14-methyl-pentadecanoyl, iso-C16) + fa6coa,Iso-C16:0 CoA Isohexadecanoyl-CoA → CoA + H+ + 1,2-diisohexadecanoyl-sn-glycerol 3-phosphate (14-methyl-pentadecanoyl, iso-C16)  (cytosol)
   Genes: EGX58_RS09440 or STAHO0001_RS01800